# De Novo Triacylglycerol Biosynthesis TG(21:0/21:0/22:0) (SMP0026472, PW027347)

Organism: Homo sapiens
Category: Metabolic

## Description
A triglyceride (TG, triacylglycerol, TAG, or triacylglyceride) is an ester derived from glycerol and three fatty acids. Triglycerides are the main constituents of body fat in humans and other animals, as well as vegetable fat. They are also present in the blood to enable the bidirectional transference of adipose fat and blood glucose from the liver, and are a major component of human skin oils. (Wikipedia) De novo biosynthesis of triglycerides is also known as the phosphatidic acid pathway, and it is mainly associated with the liver and adipose tissue. All membrane-localized enzymes are coloured dark green in the image. First, dihydroxyacetone phosphate (or glycerone phosphate) from glycolysis is used by the cytosolic enzyme glycerol-3-phosphate dehydrogenase [NAD(+)] to synthesize sn-glycerol 3-phosphate. Second, the mitochondrial outer membrane enzyme glycerol-3-phosphate acyltransferase esterifies an acyl-group to the sn-1 position of sn-glycerol 3-phosphate to form 1-acyl-sn-glycerol 3-phosphate (lysophosphatidic acid or LPA). The next three steps are localized to the endoplasmic reticulum membrane. The enzyme 1-acyl-sn-glycerol-3-phosphate acyltransferase converts LPA into phosphatidic acid (1,2-diacyl-sn-glycerol 3-phosphate) by esterifying an acyl-group to the sn-2 position of the glycerol backbone. Next, magnesium-dependent phosphatidate phosphatase catalyzes the conversion of phosphatidic acid into diacylglycerol. Last, the enzyme diacylglycerol O-acyltransferase synthesizes triacylglycerol from diacylglycerol and a fatty acyl-CoA.

## Proteins
Glycerol-3-phosphate acyltransferase 1, mitochondrial (GPAM, Q9HCL2); Glycerol-3-phosphate dehydrogenase [NAD(+)], cytoplasmic (GPD1, P21695); 1-acyl-sn-glycerol-3-phosphate acyltransferase alpha (AGPAT1, Q99943); Diacylglycerol O-acyltransferase 1 (DGAT1, O75907); Phosphatidate phosphatase LPIN1 (LPIN1, Q14693)

## Metabolites
Coenzyme A; DG(21:0/21:0/0:0); Dihydroxyacetone phosphate; Docosanoyl-CoA; Glycerol 3-phosphate; Heneicosanoyl-CoA; Hydrogen Ion; LPA(21:0/0:0); NAD; NADH; PA(21:0/21:0); Phosphate; TG(21:0/21:0/22:0); Water

## Reactions
1. NADH + Dihydroxyacetone phosphate + Hydrogen Ion => NAD + Glycerol 3-phosphate; catalyst: Glycerol-3-phosphate dehydrogenase [NAD(+)], cytoplasmic (GPD1)
2. Heneicosanoyl-CoA + Glycerol 3-phosphate => Coenzyme A + LPA(21:0/0:0); catalyst: Glycerol-3-phosphate acyltransferase 1, mitochondrial (GPAM)
3. Heneicosanoyl-CoA + LPA(21:0/0:0) => Coenzyme A + PA(21:0/21:0); catalyst: 1-acyl-sn-glycerol-3-phosphate acyltransferase alpha (AGPAT1)
4. Water + PA(21:0/21:0) => Phosphate + DG(21:0/21:0/0:0); catalyst: Phosphatidate phosphatase LPIN1 (LPIN1)
5. Docosanoyl-CoA + DG(21:0/21:0/0:0) => Coenzyme A + TG(21:0/21:0/22:0); catalyst: Diacylglycerol O-acyltransferase 1 (DGAT1)

## Linked pathways
Glycolysis via Dihydroxyacetone phosphate

## References
PMID 18238778, PMID 21873652, PMID 16214399, PMID 8944226, PMID 24549054, PMID 7772607, PMID 14702039, PMID 17974005